One subsystem of 574093.3 (emmamglass/PATHGENN), a genome-scale metabolic model of Streptococcus pneumoniae AP200: 8 reactions and 6 genes.
The model file names no subsystems; reactions are grouped by the subsystem or pathway that their identifiers have in BiGG, VMH, KEGG or MetaCyc, so a group may be only a fragment of its pathway.
Gene identifiers with a prefix, such as spd:SPD_1834, appear to be sequence matches in KEGG and can belong to other species.

1. Alcohol:Nad+ Oxidoreductase, EC 1.1.1.1
   (2-Naphthyl)methanol + NAD <=> 2-Naphthaldehyde + NADH + H+  (cytosol)
   Genes: spd:SPD_1834 or spn:SP_1855 or std:SPPN_10495 or sne:SPN23F02730 or spng:HMPREF1038_02167

2. 1-Hydroxymethylnaphthalene:Nad+ Oxidoreductase, EC 1.1.1.1
   1-Naphthalenemethanol + NAD <=> 1-Naphthaldehyde + NADH + H+  (cytosol)
   Genes: spd:SPD_1834 or spn:SP_1855 or std:SPPN_10495 or sne:SPN23F02730 or spng:HMPREF1038_02167

3. naphthalene,NADH:oxygen oxidoreductase (1,2-hydroxylating), EC 1.14.12.12
   2-Methylnaphthalene + NADH + O2 + H+ => cis-1,2-Dihydroxy-1,2-dihydro-7-methylnaphthalene + NAD  (cytosol)
   Genes: pbm:CL52_14600

4. naphthalene,NADH:oxygen oxidoreductase (1,2-hydroxylating), EC 1.14.12.12
   1-Methylnaphthalene + NADH + O2 + H+ => cis-1,2-Dihydroxy-1,2-dihydro-8-methylnaphthalene + NAD  (cytosol)
   Genes: pbm:CL52_14600

5. naphthalene,NADH:oxygen oxidoreductase (1,2-hydroxylating), EC 1.14.12.12
   NADH + O2 + H+ + (2-Naphthyl)methanol => cis-1,2-Dihydroxy-1,2-dihydro-7-hydroxymethylnaphthalene + NAD  (cytosol)
   Genes: pbm:CL52_14600

6. Salicylate,Nadph:Oxygen Oxidoreductase (5-Hydroxylating), EC 1.14.13.-
   SALC + NADPH + O2 + H+ => Gentisate + H2O + NADP  (cytosol)
   Genes: pbm:CL52_14600

7. rxn07523, EC 1.14.13.-, 1.14.13.172
   NADH + O2 + H+ + SALC => H2O + NAD + Gentisate  (cytosol)
   Genes: pbm:CL52_14600

8. naphthalene,NADH:oxygen oxidoreductase (1,2-hydroxylating), EC 1.14.12.12
   Naphthalene + NADH + O2 + H+ => cis-1,2-Dihydronaphthalene-1,2-diol + NAD  (cytosol)
   Genes: pbm:CL52_14600

Genes: spd:SPD_1834, spn:SP_1855, std:SPPN_10495, sne:SPN23F02730, spng:HMPREF1038_02167, pbm:CL52_14600

Subsystem: Naphthalene degradation